# Degradation of aromatic compounds - Anaerolineaceae bacterium oral taxon 439
KEGG pathway abao01220
Organism: Anaerolineaceae bacterium oral taxon 439 (Prokaryotes > Bacteria > Chloroflexota > unclassified Anaerolineaceae)
Projected from a reference pathway through KEGG orthologs, so not all of it need apply to this organism.
Class: Pathway map

## Reactions
* Acetaldehyde => Acetyl-CoA. Acetaldehyde + CoA + NAD+ <=> Acetyl-CoA + NADH + H+ (R00228, EC 1.2.1.10). Catalysed by acetaldehyde dehydrogenase / alcohol dehydrogenase: BEQ56_06260.
* 1-Hydroxymethylnaphthalene => 1-Naphthaldehyde. 1-Hydroxymethylnaphthalene + NAD+ <=> 1-Naphthaldehyde + NADH + H+ (R06917, EC 1.1.1.1). Catalysed by acetaldehyde dehydrogenase / alcohol dehydrogenase: BEQ56_06260.
* (2-Naphthyl)methanol => 2-Naphthaldehyde. (2-Naphthyl)methanol + NAD+ <=> 2-Naphthaldehyde + NADH + H+ (R06927, EC 1.1.1.1). Catalysed by acetaldehyde dehydrogenase / alcohol dehydrogenase: BEQ56_06260.
